Organism: Homo sapiens
Category: Metabolite Pathway / Metabolic

Summary:
A triglyceride (TG, triacylglycerol, TAG, or triacylglyceride) is an ester derived from glycerol and three fatty acids. Triglycerides are the main constituents of body fat in humans and other animals, as well as vegetable fat. They are also present in the blood to enable the bidirectional transference of adipose fat and blood glucose from the liver, and are a major component of human skin oils. (Wikipedia) De novo biosynthesis of triglycerides is also known as the phosphatidic acid pathway, and it is mainly associated with the liver and adipose tissue. All membrane-localized enzymes are coloured dark green in the image. First, dihydroxyacetone phosphate (or glycerone phosphate) from glycolysis is used by the cytosolic enzyme glycerol-3-phosphate dehydrogenase [NAD(+)] to synthesize sn-glycerol 3-phosphate. Second, the mitochondrial outer membrane enzyme glycerol-3-phosphate acyltransferase esterifies an acyl-group to the sn-1 position of sn-glycerol 3-phosphate to form 1-acyl-sn-glycerol 3-phosphate (lysophosphatidic acid or LPA). The next three steps are localized to the endoplasmic reticulum membrane. The enzyme 1-acyl-sn-glycerol-3-phosphate acyltransferase converts LPA into phosphatidic acid (1,2-diacyl-sn-glycerol 3-phosphate) by esterifying an acyl-group to the sn-2 position of the glycerol backbone. Next, magnesium-dependent phosphatidate phosphatase catalyzes the conversion of phosphatidic acid into diacylglycerol. Last, the enzyme diacylglycerol O-acyltransferase synthesizes triacylglycerol from diacylglycerol and a fatty acyl-CoA.

Steps:
1. NADH + Dihydroxyacetone phosphate + Hydrogen Ion => NAD + Glycerol 3-phosphate; catalyst: Glycerol-3-phosphate dehydrogenase [NAD(+)], cytoplasmic (GPD1)
2. Glycerol 3-phosphate + cis-Vaccenoyl-CoA => Coenzyme A + LPA(18:1(11Z)/0:0); catalyst: Glycerol-3-phosphate acyltransferase 1, mitochondrial (GPAM)
3. Myristoleoyl-CoA + LPA(18:1(11Z)/0:0) => Coenzyme A + PA(18:1(11Z)/14:1(9Z)); catalyst: 1-acyl-sn-glycerol-3-phosphate acyltransferase alpha (AGPAT1)
4. Water + PA(18:1(11Z)/14:1(9Z)) => DG(18:1(11Z)/14:1(9Z)/0:0) + Phosphate; catalyst: Phosphatidate phosphatase LPIN1 (LPIN1)
5. DG(18:1(11Z)/14:1(9Z)/0:0) + alpha-Linolenoyl-CoA => Coenzyme A + TG(18:1(11Z)/14:1(9Z)/18:3(9Z,12Z,15Z)); catalyst: Diacylglycerol O-acyltransferase 1 (DGAT1)

Linked pathways:
Glycolysis via Dihydroxyacetone phosphate

Proteins:
Glycerol-3-phosphate acyltransferase 1, mitochondrial (GPAM, Q9HCL2); Glycerol-3-phosphate dehydrogenase [NAD(+)], cytoplasmic (GPD1, P21695); 1-acyl-sn-glycerol-3-phosphate acyltransferase alpha (AGPAT1, Q99943); Diacylglycerol O-acyltransferase 1 (DGAT1, O75907); Phosphatidate phosphatase LPIN1 (LPIN1, Q14693)

Metabolites:
Coenzyme A; DG(18:1(11Z)/14:1(9Z)/0:0); Dihydroxyacetone phosphate; Glycerol 3-phosphate; Hydrogen Ion; LPA(18:1(11Z)/0:0); Myristoleoyl-CoA; NAD; NADH; PA(18:1(11Z)/14:1(9Z)); Phosphate; TG(18:1(11Z)/14:1(9Z)/18:3(9Z,12Z,15Z)); Water; alpha-Linolenoyl-CoA; cis-Vaccenoyl-CoA

References:
PMID 18238778, PMID 21873652, PMID 16214399, PMID 8944226, PMID 24549054, PMID 7772607, PMID 14702039, PMID 17974005

Pathway: De Novo Triacylglycerol Biosynthesis TG(18:1(11Z)/14:1(9Z)/18:3(9Z,12Z,15Z)) (SMP0021792, PW022667)